A KEGG organism pathway
Organism: Bacillus anthracis Ames (Prokaryotes > Bacteria > Bacilli > Bacillus)
Genes are placed on KEGG's reference pathway by orthology. The organism may not use every step.

Reactions
  Propanoyl-CoA <=> Propenoyl-CoA. Electron-transferring flavoprotein + Propanoyl-CoA <=> Reduced electron-transferring flavoprotein + Propenoyl-CoA (R04432, EC 1.3.8.1). Catalysed by butyryl-CoA dehydrogenase: BA_5586.
  3-Oxopropanoate => Acetyl-CoA. 3-Oxopropanoate + CoA + NAD+ <=> Acetyl-CoA + CO2 + NADH + H+ (R00705, EC 1.2.1.18, 1.2.1.27). Catalysed by malonate-semialdehyde dehydrogenase (acetylating) / methylmalonate-semialdehyde dehydrogenase: mmsA1 (BA_2354), mmsA2 (BA_2513).
  3-Oxopropanoate => Acetyl-CoA. 3-Oxopropanoate + CoA + NADP+ <=> Acetyl-CoA + CO2 + NADPH + H+ (R00706, EC 1.2.1.18). Catalysed by malonate-semialdehyde dehydrogenase (acetylating) / methylmalonate-semialdehyde dehydrogenase: mmsA1, mmsA2.
  (S)-Methylmalonyl-CoA <=> (R)-Methylmalonyl-CoA. (R)-Methylmalonyl-CoA <=> (S)-Methylmalonyl-CoA (R02765, EC 5.1.99.1). Catalysed by methylmalonyl-CoA/ethylmalonyl-CoA epimerase: BA_1910.
  Oxaloacetate + Propanoyl-CoA <=> 2-Methylcitrate. 2-Methylcitrate + CoA <=> Propanoyl-CoA + Oxaloacetate + H2O (R00931, EC 2.3.3.5). Catalysed by 2-methylcitrate synthase: citZ (BA_4839).
  2-Methylcitrate => (Z)-But-2-ene-1,2,3-tricarboxylate. 2-Methylcitrate <=> (Z)-But-2-ene-1,2,3-tricarboxylate + H2O (R04424, EC 4.2.1.79). Catalysed by 2-methylcitrate dehydratase: mmgE (BA_2349).
  (Z)-But-2-ene-1,2,3-tricarboxylate <=> (2S,3R)-3-Hydroxybutane-1,2,3-tricarboxylate. (2S,3R)-3-Hydroxybutane-1,2,3-tricarboxylate <=> (Z)-But-2-ene-1,2,3-tricarboxylate + H2O (R04425, EC 4.2.1.99). Catalysed by aconitate hydratase A / 2-methylisocitrate dehydratase: acnA (BA_3677).
  (2S,3R)-3-Hydroxybutane-1,2,3-tricarboxylate <=> Succinate. (2S,3R)-3-Hydroxybutane-1,2,3-tricarboxylate <=> Pyruvate + Succinate (R00409, EC 4.1.3.30). Catalysed by isocitrate/methylisocitrate lyase: aceA (BA_1132); methylisocitrate lyase: prpB (BA_2350).
  Propanoyl-CoA <=> Propionyladenylate. Propionyladenylate + CoA <=> AMP + Propanoyl-CoA (R00926, EC 6.2.1.1). Catalysed by acetyl-CoA synthetase: BA_2553, BA_4896, acsA (BA_4915).
  Propionyladenylate <=> Propanoate. ATP + Propanoate <=> Diphosphate + Propionyladenylate (R01354, EC 6.2.1.1). Catalysed by acetyl-CoA synthetase: BA_2553, BA_4896, acsA.
  Propanoyl phosphate <=> Propanoyl-CoA. Propanoyl-CoA + Orthophosphate <=> Propanoyl phosphate + CoA (R00921, EC 2.3.1.8). Catalysed by phosphate acetyltransferase: pta (BA_5636).
  2-Oxobutanoate <=> Propanoyl-CoA. 2-Oxobutanoate + CoA <=> Propanoyl-CoA + Formate (R06987, EC 2.3.1.54). Catalysed by formate C-acetyltransferase: pfl (BA_0509).
  Thiamin diphosphate + 2-Oxobutanoate => 2-(alpha-Hydroxypropyl)thiamine diphosphate. 2-Oxobutanoate + Thiamin diphosphate <=> 2-(alpha-Hydroxypropyl)thiamine diphosphate + CO2 (R10996, EC 1.2.4.4). Catalysed by 2-oxoisovalerate dehydrogenase E1 component subunit alpha: bfmbAa (BA_4384); 2-oxoisovalerate dehydrogenase E1 component subunit beta: bfmbAb (BA_4383).
  2-(alpha-Hydroxypropyl)thiamine diphosphate + Enzyme N6-(lipoyl)lysine <=> Enzyme N6-(S-propyldihydrolipoyl)lysine + Thiamin diphosphate (R10997, EC 1.2.4.4). Catalysed by 2-oxoisovalerate dehydrogenase E1 component subunit alpha: bfmbAa; 2-oxoisovalerate dehydrogenase E1 component subunit beta: bfmbAb.
  Enzyme N6-(S-propyldihydrolipoyl)lysine => Enzyme N6-(dihydrolipoyl)lysine + Propanoyl-CoA. Propanoyl-CoA + Enzyme N6-(dihydrolipoyl)lysine <=> CoA + Enzyme N6-(S-propyldihydrolipoyl)lysine (R10998, EC 2.3.1.168). Catalysed by 2-oxoisovalerate dehydrogenase E2 component (dihydrolipoyl transacylase): bfmbB (BA_4382).
  Enzyme N6-(dihydrolipoyl)lysine => Enzyme N6-(lipoyl)lysine. Enzyme N6-(dihydrolipoyl)lysine + NAD+ <=> Enzyme N6-(lipoyl)lysine + NADH + H+ (R07618, EC 1.8.1.4). Catalysed by dihydrolipoyl dehydrogenase: acoL (BA_2773), pdhD (BA_4181), bfmbC (BA_4385).
  Propanoate <=> Propanoyl phosphate. ATP + Propanoate <=> ADP + Propanoyl phosphate (R01353, EC 2.7.2.1). Catalysed by acetate kinase: ackA (BA_4888).
  Propenoyl-CoA => Propanoyl-CoA. Propanoyl-CoA + NADP+ <=> Propenoyl-CoA + NADPH + H+ (R00919, EC 1.3.1.-). Catalysed by acrylyl-CoA reductase (NADPH): BA_0784.
  beta-Alanine <=> 3-Oxopropanoate. beta-Alanine + 2-Oxoglutarate <=> 3-Oxopropanoate + L-Glutamate (R00908, EC 2.6.1.19). Catalysed by 4-aminobutyrate aminotransferase / (S)-3-amino-2-methylpropionate transaminase / 5-aminovalerate transaminase: gabT (BA_0325).
  Acetyl-CoA => Malonyl-CoA. ATP + Acetyl-CoA + HCO3- <=> ADP + Orthophosphate + Malonyl-CoA (R00742, EC 6.4.1.2). Catalysed by acetyl-CoA carboxylase, biotin carboxylase subunit: BA_2548, accC (BA_4408); acetyl-CoA carboxylase carboxyl transferase subunit alpha: accA (BA_4845); acetyl-CoA carboxylase carboxyl transferase subunit beta: accD (BA_4846); acetyl-CoA carboxylase biotin carboxyl carrier protein: BA_2549, accB (BA_4409).
  (S)-Methylmalonate semialdehyde => Propanoyl-CoA. (S)-Methylmalonate semialdehyde + CoA + NAD+ <=> Propanoyl-CoA + CO2 + NADH + H+ (R00935, EC 1.2.1.27). Catalysed by malonate-semialdehyde dehydrogenase (acetylating) / methylmalonate-semialdehyde dehydrogenase: mmsA1, mmsA2.
  Succinate <=> Succinyl-CoA. ATP + Succinate + CoA <=> ADP + Orthophosphate + Succinyl-CoA (R00405, EC 6.2.1.5). Catalysed by succinyl-CoA synthetase alpha subunit: sucD (BA_3973); succinyl-CoA synthetase beta subunit: sucC (BA_3974).
  2-Hydroxybutanoic acid <=> 2-Oxobutanoate. 2-Hydroxybutanoic acid + NAD+ <=> 2-Oxobutanoate + NADH + H+ (R01000, EC 1.1.1.27). Catalysed by L-lactate dehydrogenase: ldh1 (BA_1923), ldh2 (BA_5125), ldh3 (BA_5240).
  Glycerone phosphate => Methylglyoxal. Glycerone phosphate <=> Methylglyoxal + Orthophosphate (R01016, EC 4.2.3.3). Catalysed by methylglyoxal synthase: mgsA (BA_1556).
  (S)-Lactaldehyde <=> Methylglyoxal. (S)-Lactaldehyde + NADP+ <=> Methylglyoxal + NADPH + H+ (R02260, EC 1.1.1.283). Catalysed by methylglyoxal/glyoxal reductase: BA_0196, BA_3446, BA_4319, BA_5308.

Compounds on the reference map, across all species
Acetyl-CoA; Succinate; Thiamin diphosphate; Malonyl-CoA; Succinyl-CoA; beta-Alanine; Propanoyl-CoA; 2-Oxobutanoate; Glycerone phosphate; Propanoate; (S)-Lactate; 3-Oxopropanoate; (S)-Lactaldehyde; Propanal; Acrylic acid; Methylglyoxal; Propane-1,2-diol; (S)-Methylmalonyl-CoA; Propynoate; Lactoyl-CoA; Propenoyl-CoA; 3-Hydroxypropanoate; (R)-Methylmalonyl-CoA; Methylmalonate; 2-Methylcitrate; beta-Alanyl-CoA; Propanoyl phosphate; (Z)-But-2-ene-1,2,3-tricarboxylate; (2S,3R)-3-Hydroxybutane-1,2,3-tricarboxylate; Hydroxyacetone; 3-Hydroxypropionyl-CoA; Propane-1-ol; Propionyladenylate; 2-Hydroxybutanoic acid; 3-Oxopropionyl-CoA; (S)-Methylmalonate semialdehyde; Enzyme N6-(lipoyl)lysine; Enzyme N6-(dihydrolipoyl)lysine; 2-(alpha-Hydroxypropyl)thiamine diphosphate; Enzyme N6-(S-propyldihydrolipoyl)lysine; 2-Methyl-trans-aconitate

The pathway described above: Propanoate metabolism - Bacillus anthracis Ames
KEGG pathway ban00640
Class: Metabolism > Carbohydrate metabolism

Modules complete in this genome
  Methylcitrate cycle (M00982)

Related pathways
  Glycolysis / Gluconeogenesis; Citrate cycle (TCA cycle); Glycine, serine and threonine metabolism; Cysteine and methionine metabolism; Valine, leucine and isoleucine degradation; beta-Alanine metabolism; Pyruvate metabolism; C5-Branched dibasic acid metabolism; Pantothenate and CoA biosynthesis
